Metabolic pathways - Hahella chejuensis (part 7 of 9)
KEGG pathway hch01100
Organism: Hahella chejuensis (Prokaryotes > Bacteria > other Gammaproteobacteria > Hahella)
Projected from a reference pathway through KEGG orthologs, so not all of it need apply to this organism.

[Further reactions]
* Acetaldehyde <=> Phosphonoacetaldehyde. Phosphonoacetaldehyde + H2O <=> Acetaldehyde + Orthophosphate (R00747, EC 3.11.1.1). Catalysed by phosphonoacetaldehyde hydrolase: phnX (HCH_03084).
* (S)-Lactate <=> Lactoyl-CoA. Lactoyl-CoA + Propanoate <=> (S)-Lactate + Propanoyl-CoA (R01449, EC 2.8.3.1). Catalysed by propionate CoA-transferase: HCH_04276.
* Acetyl phosphate <=> Acetate. Acetyl phosphate + H2O <=> Acetate + Orthophosphate (R00317, EC 3.6.1.7). Catalysed by acylphosphatase: HCH_04535.
* Pyruvate <=> Acetyl-CoA. Pyruvate + CoA + NAD+ <=> Acetyl-CoA + CO2 + NADH + H+ (R00209, EC 1.2.1.104). Catalysed by pyruvate dehydrogenase E1 component: aceE (HCH_01272); dihydrolipoyl dehydrogenase: HCH_00152, lpdA1, lpdA2; pyruvate dehydrogenase E2 component (dihydrolipoyllysine-residue acetyltransferase): aceF (HCH_01273).
* Pyruvate <=> (R)-Lactate. (R)-Lactate + Acceptor <=> Pyruvate + Reduced acceptor (R00297, EC 1.1.99.6). Catalysed by D-lactate dehydrogenase: HCH_01266.
* L-Cysteate <=> 3-Sulfopyruvate. L-Cysteate + 2-Oxoglutarate <=> 3-Sulfopyruvate + L-Glutamate (R02433, EC 2.6.1.1). Catalysed by aspartate aminotransferase: HCH_04972; aspartate aminotransferase: HCH_02799.
* D-Alanine <=> D-Alanyl-D-alanine. ATP + 2 D-Alanine <=> ADP + Orthophosphate + D-Alanyl-D-alanine (R01150, EC 6.3.2.4). Catalysed by D-alanine-D-alanine ligase: HCH_05881, HCH_06188.
* D-Alanine <=> O-D-Alanyl-poly(ribitol phosphate). ATP + D-Alanine + Poly(ribitol phosphate) <=> AMP + Diphosphate + O-D-Alanyl-poly(ribitol phosphate) (R02718, EC 6.1.1.13). Catalysed by D-alanine--poly(phosphoribitol) ligase subunit 1: HCH_03451.
* Pyruvate <=> Mercaptopyruvate. Mercaptopyruvate + Thioredoxin <=> Hydrogen sulfide + Pyruvate + Thioredoxin disulfide (R03105, EC 2.8.1.2). Catalysed by thiosulfate/3-mercaptopyruvate sulfurtransferase: HCH_04507, HCH_05396.
* L-Cysteine <=> D-Cysteine (R00903, EC 5.1.1.10). Catalysed by amino-acid racemase: HCH_00437.
* 3-Sulfinylpyruvate <=> 3-Sulfino-L-alanine. 3-Sulfino-L-alanine + 2-Oxoglutarate <=> 3-Sulfinylpyruvate + L-Glutamate (R02619, EC 2.6.1.1). Catalysed by aspartate aminotransferase: HCH_04972; aspartate aminotransferase: HCH_02799.
* L-Cysteine + [Enzyme]-cysteine <=> [Enzyme]-S-sulfanylcysteine. [Enzyme]-cysteine + L-Cysteine <=> [Enzyme]-S-sulfanylcysteine + L-Alanine (R07460, EC 2.8.1.7). Catalysed by cysteine desulfurase: HCH_04461.
* 3-Sulfino-L-alanine <=> Hypotaurine. 3-Sulfino-L-alanine <=> Hypotaurine + CO2 (R02466, EC 4.1.1.15). Catalysed by glutamate decarboxylase: HCH_00996.
* Taurine <=> L-Cysteate. L-Cysteate <=> Taurine + CO2 (R01682, EC 4.1.1.15). Catalysed by glutamate decarboxylase: HCH_00996.
* Mercaptopyruvate <=> L-Cysteine. L-Cysteine + 2-Oxoglutarate <=> Mercaptopyruvate + Glutamate (R00896, EC 2.6.1.1). Catalysed by aspartate aminotransferase: HCH_04972; aspartate aminotransferase: HCH_02799.
* Methylglyoxal <=> Hydroxyacetone. Methylglyoxal + NADPH + H+ <=> Hydroxyacetone + NADP+ (R02528, EC 1.1.1.-). Catalysed by NADP-dependent alcohol dehydrogenase: HCH_03787.
* Phosphoenolpyruvate <=> Pyruvate. Nucleoside triphosphate + Pyruvate <=> NDP + Phosphoenolpyruvate (R02320, EC 2.7.1.40). Catalysed by pyruvate kinase: pyk.
* Oxaloacetate <=> L-Aspartate. L-Aspartate + H2O + Oxygen <=> Oxaloacetate + Ammonia + Hydrogen peroxide (R00357, EC 1.4.3.16). Catalysed by L-aspartate oxidase: nadB.
* Oxaloacetate <=> Pyruvate. Oxaloacetate + 2 Sodium cation <=> Pyruvate + CO2 + 2 Sodium cation (R12212, EC 7.2.4.2). Catalysed by oxaloacetate decarboxylase (Na+ extruding) subunit alpha: oadA1 (HCH_05202); oxaloacetate decarboxylase (Na+ extruding) subunit gamma: HCH_05203; carboxybiotin decarboxylase: HCH_05201.
* Glyoxylate <=> Glycolate. Glycolate + NAD+ <=> Glyoxylate + NADH + H+ (R00717, EC 1.1.1.29). Catalysed by glycerate dehydrogenase: HCH_01519.
* 2-Oxoglutarate <=> Succinyl-CoA. 2-Oxoglutarate + CoA + NAD+ <=> Succinyl-CoA + CO2 + NADH + H+ (R08549, EC 1.2.1.105). Catalysed by 2-oxoglutarate dehydrogenase E1 component: sucA; dihydrolipoyl dehydrogenase: HCH_00152, lpdA1, lpdA2; 2-oxoglutarate dehydrogenase E2 component (dihydrolipoamide succinyltransferase): sucB2.
* D-Glutamate <=> D-Glutamine. D-Glutamine + H2O <=> D-Glutamate + Ammonia (R01579, EC 3.5.1.2). Catalysed by glutaminase: HCH_06987.
* L-Glutamine <=> D-Glutamine (R00579, EC 5.1.1.10). Catalysed by amino-acid racemase: HCH_00437.
* 5'-Methylthioadenosine <=> 5'-S-Methyl-5'-thioinosine. 5'-Methylthioadenosine + H2O <=> 5'-S-Methyl-5'-thioinosine + Ammonia (R09660, EC 3.5.4.31). Catalysed by 5-methylthioadenosine/S-adenosylhomocysteine deaminase: HCH_04356, HCH_06568.
* 5'-S-Methyl-5'-thioinosine <=> S-Methyl-5-thio-D-ribose 1-phosphate. 5'-S-Methyl-5'-thioinosine + Orthophosphate <=> Hypoxanthine + S-Methyl-5-thio-D-ribose 1-phosphate (R09668, EC 2.4.2.44). Catalysed by 5'-methylthioinosine phosphorylase: mtaP (HCH_02681).
* 2-Hydroxy-2,4-pentadienoate <=> 2-Hydroxy-6-oxoocta-2,4,7-trienoate. 2-Hydroxy-6-oxoocta-2,4,7-trienoate + H2O <=> 2-Hydroxy-2,4-pentadienoate + Acrylic acid (R05362, EC 3.7.1.9). Catalysed by 2-hydroxymuconate-semialdehyde hydrolase: HCH_03715.
* 2-Methylpropanoyl-CoA <=> 2-Methylprop-2-enoyl-CoA. 2-Methylpropanoyl-CoA + Acceptor <=> 2-Methylprop-2-enoyl-CoA + Reduced acceptor (R02661, EC 1.3.8.7). Catalysed by acyl-CoA dehydrogenase: HCH_01061, HCH_02846, HCH_06638.
* 2-Methylprop-2-enoyl-CoA <=> (S)-3-Hydroxyisobutyryl-CoA. 2-Methylprop-2-enoyl-CoA + H2O <=> (S)-3-Hydroxyisobutyryl-CoA (R04224, EC 4.2.1.17). Catalysed by 3-hydroxyacyl-CoA dehydrogenase / enoyl-CoA hydratase / 3-hydroxybutyryl-CoA epimerase: fadB, HCH_03409; 3-hydroxyacyl-CoA dehydrogenase / enoyl-CoA hydratase / 3-hydroxybutyryl-CoA epimerase / enoyl-CoA isomerase: HCH_04756.
* (S)-3-Hydroxyisobutyrate <=> (S)-Methylmalonate semialdehyde. (S)-3-Hydroxyisobutyrate + NAD+ <=> (S)-Methylmalonate semialdehyde + NADH + H+ (R05066, EC 1.1.1.31). Catalysed by 3-hydroxyisobutyrate dehydrogenase: mmsB (HCH_00638).
* (S)-Methylmalonate semialdehyde <=> Propanoyl-CoA. (S)-Methylmalonate semialdehyde + CoA + NAD+ <=> Propanoyl-CoA + CO2 + NADH + H+ (R00935, EC 1.2.1.27). Catalysed by malonate-semialdehyde dehydrogenase (acetylating) / methylmalonate-semialdehyde dehydrogenase: mmsA1, mmsA2.
* 2-Methylpropanoyl-CoA <=> [Dihydrolipoyllysine-residue (2-methylpropanoyl)transferase] S-(2-methylpropanoyl)dihydrolipoyllysine. 2-Methylpropanoyl-CoA + Enzyme N6-(dihydrolipoyl)lysine <=> CoA + [Dihydrolipoyllysine-residue (2-methylpropanoyl)transferase] S-(2-methylpropanoyl)dihydrolipoyllysine (R02662, EC 2.3.1.168). Catalysed by 2-oxoisovalerate dehydrogenase E2 component (dihydrolipoyl transacylase): sucB1.
* (9Z,12Z,15Z)-Octadecatrienoic acid <=> Phosphatidylcholine. Phosphatidylcholine + H2O <=> 1-Acyl-sn-glycero-3-phosphocholine + (9Z,12Z,15Z)-Octadecatrienoic acid (R07859, EC 3.1.1.4). Catalysed by phospholipase A1/A2: HCH_01113, HCH_05407; TAG lipase / steryl ester hydrolase / phospholipase A2 / LPA acyltransferase: HCH_02651.
* (9Z,12Z,15Z)-Octadecatrienoic acid <=> Phosphatidylcholine. Phosphatidylcholine + H2O <=> 2-Acyl-sn-glycero-3-phosphocholine + (9Z,12Z,15Z)-Octadecatrienoic acid (R07860, EC 3.1.1.32). Catalysed by phospholipase A1/A2: HCH_01113, HCH_05407.
* D-Phenylalanine <=> Phenylpyruvate. D-Phenylalanine + H2O + Quinone <=> Phenylpyruvate + Ammonia + Hydroquinone (R01374, EC 1.4.5.1). Catalysed by D-amino-acid dehydrogenase: HCH_00170.
* Phenylpyruvate <=> 2-Hydroxyphenylacetate. Phenylpyruvate + Oxygen <=> 2-Hydroxyphenylacetate + CO2 (R01372, EC 1.13.11.27). Catalysed by 4-hydroxyphenylpyruvate dioxygenase: hppD.
* 2-Phenylacetamide <=> Phenylacetic acid. 2-Phenylacetamide + H2O <=> Phenylacetic acid + Ammonia (R02540, EC 3.5.1.4). Catalysed by amidase: HCH_06624.
* L-Phenylalanine <=> 2-Phenylacetamide. L-Phenylalanine + Oxygen <=> 2-Phenylacetamide + CO2 (R00698, EC 1.11.1.21). Catalysed by catalase-peroxidase: katG (HCH_03207).
* L-Phenylalanine <=> L-Tyrosine. Tetrahydrobiopterin + L-Phenylalanine + Oxygen <=> Dihydrobiopterin + L-Tyrosine + H2O (R01795, EC 1.14.16.1). Catalysed by phenylalanine-4-hydroxylase: phhA (HCH_00956).
* L-Tyrosine + 3,4-Dihydroxy-L-phenylalanine <=> Dopaquinone. 3,4-Dihydroxy-L-phenylalanine + L-Tyrosine + Oxygen <=> Dopaquinone + 3,4-Dihydroxy-L-phenylalanine + H2O (R02078, EC 1.14.18.1). Catalysed by tyrosinase: HCH_03392.
* (S)-4-Hydroxymandelate <=> 4-Hydroxyphenylglyoxylate. (S)-4-Hydroxymandelate + Oxygen <=> 4-Hydroxyphenylglyoxylate + Hydrogen peroxide (R06633, EC 1.1.3.46). Catalysed by 4-hydroxymandelate oxidase: HCH_01681.
* 4-Hydroxyphenylglyoxylate <=> L-4-Hydroxyphenylglycine. 4-Hydroxyphenylglyoxylate + L-Tyrosine <=> L-4-Hydroxyphenylglycine + 3-(4-Hydroxyphenyl)pyruvate (R06626, EC 2.6.1.103). Catalysed by (S)-3,5-dihydroxyphenylglycine transaminase: HCH_01676.
* Mandelonitrile <=> Prunasin. Prunasin + H2O <=> Mandelonitrile + D-Glucose (R02558, EC 3.2.1.21). Catalysed by beta-glucosidase: HCH_06825; beta-glucosidase: HCH_06907.
* Prunasin <=> Amygdalin. Prunasin + D-Glucose <=> Amygdalin + H2O (R02985, EC 3.2.1.21). Catalysed by beta-glucosidase: HCH_06825; beta-glucosidase: HCH_06907.
* Quercetin <=> Isoquercitrin. Isoquercitrin + H2O <=> Quercetin + beta-D-Glucose (R13065, EC 3.2.1.21). Catalysed by beta-glucosidase: HCH_06825; beta-glucosidase: HCH_06907.
* 4-Coumaryl alcohol <=> p-Hydroxyphenyl lignin (R04007, EC 1.11.1.21). Catalysed by catalase-peroxidase: katG.
* Coniferyl alcohol <=> Guaiacyl lignin (R02596, EC 1.11.1.21). Catalysed by catalase-peroxidase: katG.
* Sinapyl alcohol <=> Syringyl lignin (R03919, EC 1.11.1.21). Catalysed by catalase-peroxidase: katG.
* Itaconate <=> Itaconyl-CoA. ATP + Itaconate + CoA <=> ADP + Orthophosphate + Itaconyl-CoA (R02404, EC 6.2.1.5). Catalysed by succinyl-CoA synthetase alpha subunit: sucD; succinyl-CoA synthetase beta subunit: sucC.
* Glycerone phosphate <=> Methylglyoxal. Glycerone phosphate <=> Methylglyoxal + Orthophosphate (R01016, EC 4.2.3.3). Catalysed by methylglyoxal synthase: mgsA (HCH_02120).
* 2-Deoxy-5-keto-D-gluconic acid 6-phosphate <=> 2-Deoxy-5-keto-D-gluconic acid. 2-Deoxy-5-keto-D-gluconic acid + ATP <=> 2-Deoxy-5-keto-D-gluconic acid 6-phosphate + ADP (R05661, EC 2.7.1.92). Catalysed by 5-dehydro-2-deoxygluconokinase: HCH_01160.
* D-Fructose 6-phosphate <=> D-Fructose 1,6-bisphosphate. Diphosphate + D-Fructose 6-phosphate <=> Orthophosphate + D-Fructose 1,6-bisphosphate (R00764, EC 2.7.1.90). Catalysed by ATP-dependent phosphofructokinase / diphosphate-dependent phosphofructokinase: pfkA.
* D-Ribulose 5-phosphate <=> D-Ribulose. ATP + D-Ribulose <=> ADP + D-Ribulose 5-phosphate (R01526, EC 2.7.1.16). Catalysed by ribulokinase: HCH_02472.
* GTP <=> GMP. GTP + H2O <=> GMP + Diphosphate (R00426, EC 3.6.1.9). Catalysed by nucleoside triphosphate diphosphatase: HCH_01808.
* GTP <=> Guanosine 3'-diphosphate 5'-triphosphate. ATP + GTP <=> AMP + Guanosine 3'-diphosphate 5'-triphosphate (R00429, EC 2.7.6.5). Catalysed by GTP pyrophosphokinase: relA (HCH_01807); GTP diphosphokinase / guanosine-3',5'-bis(diphosphate) 3'-diphosphatase: HCH_06313.
* Guanosine 3'-diphosphate 5'-triphosphate <=> Guanosine 3',5'-bis(diphosphate). Guanosine 3'-diphosphate 5'-triphosphate + H2O <=> Guanosine 3',5'-bis(diphosphate) + Orthophosphate (R03409, EC 3.6.1.11, 3.6.1.40). Catalysed by exopolyphosphatase / guanosine-5'-triphosphate,3'-diphosphate pyrophosphatase: ppx (HCH_00283).
* Guanosine 3',5'-bis(diphosphate) <=> GDP. Guanosine 3',5'-bis(diphosphate) + H2O <=> GDP + Diphosphate (R00336, EC 3.1.7.2). Catalysed by GTP diphosphokinase / guanosine-3',5'-bis(diphosphate) 3'-diphosphatase: HCH_06313.
* GDP <=> GTP. GTP + Pyruvate <=> GDP + Phosphoenolpyruvate (R00430, EC 2.7.1.40). Catalysed by pyruvate kinase: pyk.
* GTP <=> 3',5'-Cyclic GMP. GTP <=> 3',5'-Cyclic GMP + Diphosphate (R00434, EC 4.6.1.1). Catalysed by adenylate cyclase: HCH_02328, HCH_03370, HCH_04487, HCH_04641, HCH_06528; adenylate cyclase, class 1: HCH_00295.
* 3',5'-Cyclic GMP <=> GMP. 3',5'-Cyclic GMP + H2O <=> GMP (R01234, EC 3.1.4.17). Catalysed by 3',5'-cyclic-nucleotide phosphodiesterase: HCH_00790.
* Guanine <=> GMP. GMP + Diphosphate <=> Guanine + 5-Phospho-alpha-D-ribose 1-diphosphate (R01229, EC 2.4.2.22, 2.4.2.8). Catalysed by hypoxanthine phosphoribosyltransferase: HCH_00775; xanthine phosphoribosyltransferase: HCH_01089.
* Xanthine <=> Xanthosine 5'-phosphate. Xanthosine 5'-phosphate + Diphosphate <=> Xanthine + 5-Phospho-alpha-D-ribose 1-diphosphate (R02142, EC 2.4.2.22, 2.4.2.8). Catalysed by hypoxanthine phosphoribosyltransferase: HCH_00775; xanthine phosphoribosyltransferase: HCH_01089.
* Xanthosine 5'-phosphate <=> Xanthosine. Xanthosine 5'-phosphate + H2O <=> Xanthosine + Orthophosphate (R02719, EC 3.1.3.5). Catalysed by 5'/3'-nucleotidase: surE; 5'-nucleotidase / UDP-sugar diphosphatase: HCH_00409, HCH_02315.
* Xanthosine <=> Xanthine. Xanthosine + Orthophosphate <=> Xanthine + alpha-D-Ribose 1-phosphate (R02297, EC 2.4.2.1). Catalysed by purine-nucleoside phosphorylase: deoD; purine/pyrimidine-nucleoside phosphorylase: HCH_05068.
* dGTP <=> dGMP. dGTP + H2O <=> dGMP + Diphosphate (R01855, EC 3.6.1.-). Catalysed by XTP/dITP diphosphohydrolase: rdgB (HCH_06362).
* dGTP <=> Deoxyguanosine. dGTP + H2O <=> Deoxyguanosine + Triphosphate (R01856, EC 3.1.5.1). Catalysed by dGTPase: HCH_06393.
* Deoxyguanosine <=> dGMP. dGMP + H2O <=> Deoxyguanosine + Orthophosphate (R01968, EC 3.1.3.5, 3.1.3.89). Catalysed by 5'/3'-nucleotidase: surE; 5'-deoxynucleotidase: HCH_03679; 5'-nucleotidase / UDP-sugar diphosphatase: HCH_00409, HCH_02315.
* Deoxyguanosine <=> Guanine. Deoxyguanosine + Orthophosphate <=> Guanine + 2-Deoxy-D-ribose 1-phosphate (R01969, EC 2.4.2.1). Catalysed by purine-nucleoside phosphorylase: deoD.
* Dihydrofolate <=> Folate. Dihydrofolate + NAD+ <=> Folate + NADH + H+ (R02235, EC 1.5.1.3). Catalysed by dihydrofolate reductase: HCH_05856.
* Folate <=> Tetrahydrofolate. Tetrahydrofolate + 2 NAD+ <=> Folate + 2 NADH + 2 H+ (R00937, EC 1.5.1.3). Catalysed by dihydrofolate reductase: HCH_05856.
* Tetrahydrofolate <=> 10-Formyltetrahydrofolate. 10-Formyltetrahydrofolate + H2O <=> Formate + Tetrahydrofolate (R00944, EC 3.5.1.10). Catalysed by formyltetrahydrofolate deformylase: purU (HCH_04985).
* Folinic acid <=> 5,10-Methenyltetrahydrofolate. ATP + Folinic acid + H+ <=> ADP + Orthophosphate + 5,10-Methenyltetrahydrofolate (R02301, EC 6.3.3.2). Catalysed by 5-formyltetrahydrofolate cyclo-ligase: HCH_01064.
* Tetrahydrofolate <=> 10-Formyltetrahydrofolate. L-Methionyl-tRNA + 10-Formyltetrahydrofolate <=> Tetrahydrofolate + N-Formylmethionyl-tRNA (R03940, EC 2.1.2.9). Catalysed by methionyl-tRNA formyltransferase: fmt (HCH_00029).
* Tetrahydrofolate <=> 5,10-Methenyltetrahydrofolate. 5'-Phosphoribosylglycinamide + 5,10-Methenyltetrahydrofolate + H2O <=> 5'-Phosphoribosyl-N-formylglycinamide + Tetrahydrofolate (R04326, EC 2.1.2.2). Catalysed by phosphoribosylglycinamide formyltransferase 1: purN.
* Folate <=> Tetrahydrofolate. Tetrahydrofolate + 2 NADP+ <=> Folate + 2 NADPH + 2 H+ (R00940, EC 1.5.1.3). Catalysed by dihydrofolate reductase: HCH_05856.
* Dihydrofolate <=> Folate. Dihydrofolate + NADP+ <=> Folate + NADPH + H+ (R02236, EC 1.5.1.3). Catalysed by dihydrofolate reductase: HCH_05856.
* L-Methionine <=> Methanethiol. O-Acetyl-L-homoserine + Methanethiol <=> L-Methionine + Acetate (R00651, EC 2.5.1.49). Catalysed by O-acetylhomoserine (thiol)-lyase: HCH_04407.
* Thiosulfate <=> Sulfite. Thiosulfate + Cyanide ion <=> Sulfite + Thiocyanate (R01931, EC 2.8.1.1). Catalysed by thiosulfate/3-mercaptopyruvate sulfurtransferase: HCH_04507, HCH_05396.
* Sulfate <=> Adenylyl sulfate. ADP + Sulfate <=> Orthophosphate + Adenylyl sulfate (R00530, EC 2.7.7.5). Catalysed by sulfate adenylyltransferase (ADP) / ATP adenylyltransferase: HCH_06654.
* Adenylyl sulfate <=> P1,P4-Bis(5'-adenosyl)tetraphosphate. Adenylyl sulfate + ATP <=> Sulfate + P1,P4-Bis(5'-adenosyl)tetraphosphate (R01618, EC 2.7.7.53). Catalysed by sulfate adenylyltransferase (ADP) / ATP adenylyltransferase: HCH_06654.
* P1,P4-Bis(5'-adenosyl)tetraphosphate <=> ADP. P1,P4-Bis(5'-adenosyl)tetraphosphate + H2O <=> 2 ADP (R00125, EC 3.6.1.41). Catalysed by bis(5'-nucleosyl)-tetraphosphatase (symmetrical): HCH_06101, HCH_06531.
* AMP <=> Adenine. AMP + H2O <=> Adenine + D-Ribose 5-phosphate (R00182, EC 3.2.2.4). Catalysed by pyrimidine/purine-5'-nucleotide nucleosidase: HCH_00651.
* Adenosine <=> Adenine. Adenosine + Orthophosphate <=> Adenine + alpha-D-Ribose 1-phosphate (R01561, EC 2.4.2.1). Catalysed by purine-nucleoside phosphorylase: deoD; purine-nucleoside/S-methyl-5'-thioadenosine phosphorylase / adenosine deaminase: HCH_05919; purine/pyrimidine-nucleoside phosphorylase: HCH_05068.
* P1,P4-Bis(5'-adenosyl)tetraphosphate <=> ADP. ADP + ATP <=> Orthophosphate + P1,P4-Bis(5'-adenosyl)tetraphosphate (R00126, EC 2.7.7.53). Catalysed by sulfate adenylyltransferase (ADP) / ATP adenylyltransferase: HCH_06654.
* ATP <=> AMP. ATP + H2O <=> AMP + Diphosphate (R00087, EC 3.6.1.9). Catalysed by nucleoside triphosphate diphosphatase: HCH_01808.
* ATP <=> 3',5'-Cyclic AMP. ATP <=> 3',5'-Cyclic AMP + Diphosphate (R00089, EC 4.6.1.1). Catalysed by adenylate cyclase: HCH_02328, HCH_03370, HCH_04487, HCH_04641, HCH_06528; adenylate cyclase, class 1: HCH_00295.
* 3',5'-Cyclic AMP <=> AMP. 3',5'-Cyclic AMP + H2O <=> AMP (R00191, EC 3.1.4.17, 3.1.4.53). Catalysed by 3',5'-cyclic-AMP phosphodiesterase: HCH_05992; 3',5'-cyclic-nucleotide phosphodiesterase: HCH_00790.
* dATP <=> dADP. dATP + Pyruvate <=> dADP + Phosphoenolpyruvate (R01138, EC 2.7.1.40). Catalysed by pyruvate kinase: pyk.
* dADP <=> dAMP. ATP + dAMP <=> ADP + dADP (R01547, EC 2.7.4.3). Catalysed by adenylate kinase: HCH_01814.
* dAMP <=> Deoxyadenosine. dAMP + H2O <=> Deoxyadenosine + Orthophosphate (R02088, EC 3.1.3.5, 3.1.3.89). Catalysed by 5'/3'-nucleotidase: surE; 5'-deoxynucleotidase: HCH_03679; 5'-nucleotidase / UDP-sugar diphosphatase: HCH_00409, HCH_02315.
* Deoxyadenosine <=> Adenine. Deoxyadenosine + Orthophosphate <=> Adenine + 2-Deoxy-D-ribose 1-phosphate (R02557, EC 2.4.2.1). Catalysed by purine-nucleoside phosphorylase: deoD.
* Methanethiol <=> Dimethyl sulfide. S-Adenosyl-L-methionine + Methanethiol <=> S-Adenosyl-L-homocysteine + Dimethyl sulfide (R11546, EC 2.1.1.334). Catalysed by methanethiol S-methyltransferase: HCH_07018.
* L-Methionine <=> L-Methionine S-oxide. L-Methionine + Thioredoxin disulfide + H2O <=> L-Methionine S-oxide + Thioredoxin (R02025, EC 1.8.4.14). Catalysed by L-methionine (R)-S-oxide reductase: HCH_06016.
* Cob(I)yrinate a,c diamide <=> Adenosyl cobyrinate a,c diamide. Cob(I)yrinate a,c diamide + ATP <=> Adenosyl cobyrinate a,c diamide + Triphosphate (R05220, EC 2.5.1.17). Catalysed by cob(I)alamin adenosyltransferase: HCH_01926; cob(I)alamin adenosyltransferase: cobO.
* Hypoxanthine <=> Adenine. Adenine + H2O <=> Hypoxanthine + Ammonia (R01244, EC 3.5.4.2). Catalysed by adenine deaminase: add (HCH_01503).
* Hypoxanthine <=> Deoxyinosine. Deoxyinosine + Orthophosphate <=> Hypoxanthine + 2-Deoxy-D-ribose 1-phosphate (R02748, EC 2.4.2.1). Catalysed by purine-nucleoside phosphorylase: deoD.
* IMP <=> Hypoxanthine. IMP + Diphosphate <=> Hypoxanthine + 5-Phospho-alpha-D-ribose 1-diphosphate (R01132, EC 2.4.2.8). Catalysed by hypoxanthine phosphoribosyltransferase: HCH_00775.
* Dimethylallyl diphosphate <=> tRNA containing 6-isopentenyladenosine. Dimethylallyl diphosphate + tRNA adenine <=> Diphosphate + tRNA containing 6-isopentenyladenosine (R01122, EC 2.5.1.75). Catalysed by tRNA dimethylallyltransferase: miaA1 (HCH_02227), miaA2 (HCH_05384).
* 3-Methyl-2-oxobutanoic acid <=> L-Valine. L-Valine + Pyruvate <=> 3-Methyl-2-oxobutanoic acid + L-Alanine (R01215, EC 2.6.1.66). Catalysed by valine--pyruvate aminotransferase: avtA (HCH_01903); alanine-synthesizing transaminase: HCH_02301.
* 3-Methyl-2-oxobutanoic acid <=> L-Valine. L-Valine + H2O + NAD+ <=> 3-Methyl-2-oxobutanoic acid + Ammonia + NADH + H+ (R01434, EC 1.4.1.9). Catalysed by leucine dehydrogenase: HCH_00319.
* 3-Methyl-2-oxobutanoic acid <=> [Dihydrolipoyllysine-residue (2-methylpropanoyl)transferase] S-(2-methylpropanoyl)dihydrolipoyllysine. 3-Methyl-2-oxobutanoic acid + Enzyme N6-(lipoyl)lysine <=> [Dihydrolipoyllysine-residue (2-methylpropanoyl)transferase] S-(2-methylpropanoyl)dihydrolipoyllysine + CO2 (R01701, EC 1.2.4.4). Catalysed by 2-oxoisovalerate dehydrogenase E1 component subunit alpha: HCH_03687; 2-oxoisovalerate dehydrogenase E1 component subunit beta: HCH_03686; 2-oxoisovalerate dehydrogenase E1 component: HCH_06123.
* 2-Oxobutanoate <=> 2-(alpha-Hydroxypropyl)thiamine diphosphate. 2-Oxobutanoate + Thiamin diphosphate <=> 2-(alpha-Hydroxypropyl)thiamine diphosphate + CO2 (R10996, EC 1.2.4.4). Catalysed by 2-oxoisovalerate dehydrogenase E1 component subunit alpha: HCH_03687; 2-oxoisovalerate dehydrogenase E1 component subunit beta: HCH_03686; 2-oxoisovalerate dehydrogenase E1 component: HCH_06123.
* 2-(alpha-Hydroxypropyl)thiamine diphosphate <=> Enzyme N6-(S-propyldihydrolipoyl)lysine. 2-(alpha-Hydroxypropyl)thiamine diphosphate + Enzyme N6-(lipoyl)lysine <=> Enzyme N6-(S-propyldihydrolipoyl)lysine + Thiamin diphosphate (R10997, EC 1.2.4.4). Catalysed by 2-oxoisovalerate dehydrogenase E1 component subunit alpha: HCH_03687; 2-oxoisovalerate dehydrogenase E1 component subunit beta: HCH_03686; 2-oxoisovalerate dehydrogenase E1 component: HCH_06123.
* (S)-3-Methyl-2-oxopentanoic acid <=> L-Isoleucine. L-Isoleucine + NAD+ + H2O <=> (S)-3-Methyl-2-oxopentanoic acid + Ammonia + NADH + H+ (R02196, EC 1.4.1.9). Catalysed by leucine dehydrogenase: HCH_00319.
* (S)-3-Methyl-2-oxopentanoic acid <=> [Dihydrolipoyllysine-residue (2-methylpropanoyl)transferase] S-(2-methylbutanoyl)dihydrolipoyllysine. (S)-3-Methyl-2-oxopentanoic acid + Enzyme N6-(lipoyl)lysine <=> [Dihydrolipoyllysine-residue (2-methylpropanoyl)transferase] S-(2-methylbutanoyl)dihydrolipoyllysine + CO2 (R04225, EC 1.2.4.4). Catalysed by 2-oxoisovalerate dehydrogenase E1 component subunit alpha: HCH_03687; 2-oxoisovalerate dehydrogenase E1 component subunit beta: HCH_03686; 2-oxoisovalerate dehydrogenase E1 component: HCH_06123.
* (S)-2-Methylbutanoyl-CoA <=> [Dihydrolipoyllysine-residue (2-methylpropanoyl)transferase] S-(2-methylbutanoyl)dihydrolipoyllysine. (S)-2-Methylbutanoyl-CoA + Enzyme N6-(dihydrolipoyl)lysine <=> CoA + [Dihydrolipoyllysine-residue (2-methylpropanoyl)transferase] S-(2-methylbutanoyl)dihydrolipoyllysine (R03174, EC 2.3.1.168). Catalysed by 2-oxoisovalerate dehydrogenase E2 component (dihydrolipoyl transacylase): sucB1.
* D-Fructose <=> D-Fructose 6-phosphate. ATP + D-Fructose <=> ADP + D-Fructose 6-phosphate (R00760, EC 2.7.1.4). Catalysed by fructokinase: HCH_06077.
* D-Fructose 1-phosphate <=> Glycerone phosphate. D-Fructose 1-phosphate <=> Glycerone phosphate + D-Glyceraldehyde (R02568, EC 4.1.2.13). Catalysed by fructose-bisphosphate aldolase, class II: fba.
* beta-D-Glucose <=> beta-D-Glucose 6-phosphate. ATP + beta-D-Glucose <=> ADP + beta-D-Glucose 6-phosphate (R01600, EC 2.7.1.2). Catalysed by glucokinase: glk.
* CTP <=> CMP. CTP + H2O <=> CMP + Diphosphate (R00515, EC 3.6.1.9, 3.6.1.-). Catalysed by nucleoside triphosphate diphosphatase: HCH_01808; nucleoside triphosphate pyrophosphatase: maf2 (HCH_05331).
* CMP <=> Cytosine. CMP + H2O <=> Cytosine + D-Ribose 5-phosphate (R00510, EC 3.2.2.10). Catalysed by pyrimidine/purine-5'-nucleotide nucleosidase: HCH_00651.
* CMP <=> Cytidine. CMP + H2O <=> Cytidine + Orthophosphate (R00511, EC 3.1.3.5). Catalysed by 5'/3'-nucleotidase: surE; 5'-nucleotidase / UDP-sugar diphosphatase: HCH_00409, HCH_02315.
* Uracil <=> Cytosine. Cytosine + H2O <=> Uracil + Ammonia (R00974, EC 3.5.4.1). Catalysed by cytosine/creatinine deaminase: HCH_05147.
* Uracil <=> Pseudouridine 5'-phosphate. Uracil + D-Ribose 5-phosphate <=> Pseudouridine 5'-phosphate + H2O (R01055, EC 4.2.1.70). Catalysed by pseudouridylate synthase: HCH_01392.
* Cytidine <=> Cytosine. Cytidine + Orthophosphate <=> Cytosine + alpha-D-Ribose 1-phosphate (R02296, EC 2.4.2.2). Catalysed by purine/pyrimidine-nucleoside phosphorylase: HCH_05068.
* CMP <=> Cytidine. ATP + Cytidine <=> ADP + CMP (R00513, EC 2.7.1.48). Catalysed by uridine kinase: udk (HCH_00098).
* CMP <=> Cytidine. UTP + Cytidine <=> UDP + CMP (R00516). Catalysed by uridine kinase: udk.
* CMP <=> Cytidine. GTP + Cytidine <=> GDP + CMP (R00517, EC 2.7.1.48). Catalysed by uridine kinase: udk.
* CMP <=> Cytidine. dATP + Cytidine <=> dADP + CMP (R01548). Catalysed by uridine kinase: udk.
* CMP <=> Cytidine. dGTP + Cytidine <=> dGDP + CMP (R02091). Catalysed by uridine kinase: udk.
* CMP <=> Cytidine. dCTP + Cytidine <=> dCDP + CMP (R02371). Catalysed by uridine kinase: udk.
* CMP <=> Cytidine. dUTP + Cytidine <=> dUDP + CMP (R02372). Catalysed by uridine kinase: udk.
* CDP <=> CMP. ATP + CMP <=> ADP + CDP (R00512, EC 2.7.4.25). Catalysed by CMP/dCMP kinase: cmk (HCH_04979).
* dCTP <=> dUTP. dCTP + H2O <=> dUTP + Ammonia (R02325, EC 3.5.4.13). Catalysed by dCTP deaminase: dcd (HCH_01900).
* dUDP <=> dUMP. ATP + dUMP <=> ADP + dUDP (R02098, EC 2.7.4.9). Catalysed by dTMP kinase: tmk.
* Glutaconyl-1-CoA <=> Crotonoyl-CoA. Glutaconyl-1-CoA <=> Crotonoyl-CoA + CO2 (R03028, EC 1.3.8.6, 7.2.4.5). Catalysed by carboxybiotin decarboxylase: HCH_05201.
* L-Serine <=> D-Serine (R00589, EC 5.1.1.10). Catalysed by amino-acid racemase: HCH_00437.
* D-Serine <=> Pyruvate. D-Serine <=> Pyruvate + Ammonia (R00221, EC 4.3.1.18). Catalysed by D-serine dehydratase: dsdA (HCH_02978).
* L-Serine <=> Dehydroalanine. L-Serine <=> Dehydroalanine + H2O (R00590, EC 4.3.1.17). Catalysed by L-serine dehydratase: sdaA; L-serine/L-threonine ammonia-lyase: HCH_03183.
* L-Serine <=> L-Cysteine. L-Serine + Hydrogen sulfide <=> L-Cysteine + H2O (R00891, EC 4.2.1.22). Catalysed by cystathionine beta-synthase: HCH_03693.
* L-Serine <=> 5,10-Methylenetetrahydromethanopterin. L-Serine + 5,6,7,8-Tetrahydromethanopterin <=> 5,10-Methylenetetrahydromethanopterin + Glycine + H2O (R09099, EC 2.1.2.1). Catalysed by glycine hydroxymethyltransferase: HCH_03860, HCH_05959.
* D-Glycerate <=> 2-Hydroxy-3-oxopropanoate. D-Glycerate + NAD+ <=> 2-Hydroxy-3-oxopropanoate + NADH + H+ (R01745, EC 1.1.1.60). Catalysed by 2-hydroxy-3-oxopropionate reductase: HCH_00576.
* D-Glycerate <=> 2-Hydroxy-3-oxopropanoate. D-Glycerate + NADP+ <=> 2-Hydroxy-3-oxopropanoate + NADPH + H+ (R01747, EC 1.1.1.60). Catalysed by 2-hydroxy-3-oxopropionate reductase: HCH_00576.
* Chitin <=> N-Acetyl-D-glucosamine. Chitin + H2O <=> N-Acetyl-D-glucosamine + Chitin (R01206, EC 3.2.1.14). Catalysed by chitinase: HCH_00869, HCH_01673, HCH_03091, HCH_04793, HCH_05453.
* N-Acetyl-D-glucosamine <=> N-Acetyl-alpha-D-glucosamine 1-phosphate. N-Acetyl-D-glucosamine + ATP <=> N-Acetyl-alpha-D-glucosamine 1-phosphate + ADP (R08968, EC 2.7.1.162, 2.7.1.-). Catalysed by N-acetylmuramate 1-kinase: HCH_06108.
* Chitin <=> Chitobiose. Chitin + H2O <=> Chitobiose + Chitin (R02334, EC 3.2.1.14). Catalysed by chitinase: HCH_00869, HCH_01673, HCH_03091, HCH_04793, HCH_05453.
* Chitobiose <=> N-Acetyl-D-glucosamine. Chitobiose + H2O <=> 2 N-Acetyl-D-glucosamine (R00022, EC 3.2.1.52). Catalysed by beta-N-acetylhexosaminidase: HCH_02679; hexosaminidase: HCH_04791.
* Uroporphyrinogen I <=> Coproporphyrinogen I. Uroporphyrinogen I <=> Coproporphyrinogen I + 4 CO2 (R04972, EC 4.1.1.37). Catalysed by uroporphyrinogen decarboxylase: hemE.
* Protoporphyrin <=> Magnesium protoporphyrin. ATP + Protoporphyrin + Magnesium cation + H2O <=> ADP + Orthophosphate + Magnesium protoporphyrin + 2 H+ (R03877, EC 6.6.1.1). Catalysed by magnesium chelatase subunit D: bchI (HCH_06466).
* Heme <=> Heme O. Heme + H2O + trans,trans-Farnesyl diphosphate <=> Heme O + Diphosphate (R07411, EC 2.5.1.141). Catalysed by heme o synthase: cyoE (HCH_00054).
* Heme O <=> Heme A. Heme O + H2O + 2 Acceptor <=> Heme A + 2 Reduced acceptor (R07412, EC 1.17.99.9). Catalysed by heme a synthase: HCH_00053.
* Hydroxyproline <=> L-1-Pyrroline-3-hydroxy-5-carboxylate. Hydroxyproline + NAD+ <=> L-1-Pyrroline-3-hydroxy-5-carboxylate + NADH + H+ (R03291, EC 1.5.1.2). Catalysed by pyrroline-5-carboxylate reductase: proC.
* Hydroxyproline <=> L-1-Pyrroline-3-hydroxy-5-carboxylate. Hydroxyproline + NADP+ <=> L-1-Pyrroline-3-hydroxy-5-carboxylate + NADPH + H+ (R03293, EC 1.5.1.2). Catalysed by pyrroline-5-carboxylate reductase: proC.
* alpha-D-Ribose 1-phosphate <=> D-Ribose 5-phosphate (R01057, EC 5.4.2.2, 5.4.2.7). Catalysed by phosphopentomutase: deoB (HCH_03075); phosphomannomutase / phosphoglucomutase: HCH_06439, HCH_01025.
